AGORA2 Bacillus cereus str Schrouff: Nucleotide interconversion
Organism: Bacillus cereus str Schrouff
78 reactions and 79 genes.

- 2,3-cyclic UMP(1-) + H2O => 3-UMP(2-) + H+ in the cytosol. 2,3-Cyclic UMP 3-nucleotidohydrolase (EC 3.1.4.16), encoded by WP_033668955.1 or IAW_RS03800 or WP_016077266.1 or WP_000437465.1 or IAW_RS06390 or IAW_RS11025.
- 2,3-Cyclic CMP + H2O => 3-cmp + H+ in the cytosol. 2,3-Cyclic CMP 3-nucleotidohydrolase (EC 3.1.4.16), encoded by WP_000437465.1 or IAW_RS06390 or IAW_RS11025 or WP_033668955.1 or IAW_RS03800 or WP_016077266.1.
- 2,3-Cyclic AMP + H2O => 3-AMP(2-) + H+ in the cytosol. 2,3-Cyclic AMP 3-nucleotidohydrolase (EC 3.1.4.16), encoded by IAW_RS03800 or WP_016077266.1 or WP_033668955.1 or IAW_RS11025 or WP_000437465.1 or IAW_RS06390.
- 2,3-Cyclic GMP + H2O => 3-GMP + H+ in the cytosol. 2,3-Cyclic GMP 3-nucleotidohydrolase (EC 3.1.4.16), encoded by IAW_RS06390 or WP_000437465.1 or IAW_RS11025 or WP_033668955.1 or IAW_RS03800 or WP_016077266.1.
- AMP + ATP <=> 2 ADP in the cytosol. Adenylate Kinase (EC 2.7.4.3), encoded by 718221.3.6264_17.peg.
- AMP + triphosphate(5-) <=> ADP + Diphosphate in the cytosol. adenylate kinase (Inorganic triphosphate) (EC 2.7.4.3), encoded by IAW_RS20895 or WP_001048995.1.
- AMP + GTP <=> ADP + GDP in the cytosol. Adentylate Kinase (GTP) (EC 2.7.4.10, 2.7.4.4), encoded by 718221.3.6264_17.peg.
- ATP => 3,5-cyclic AMP(1-) + Diphosphate in the cytosol. Adenylate Cyclase (EC 4.6.1.1), encoded by IAW_RS18345 or IAW_RS18345.
- ADPribose + H2O => AMP + 2 H+ + alpha-D-Ribose 5-phosphate in the cytosol. ADPribose Diphosphatase (EC 3.6.1.13), encoded by IAW_RS03940 or WP_000153595.1 or WP_000067931.1.
- H2O + adenosine 3,5-bismonophosphate(4-) => AMP + phosphate in the cytosol. 3, 5-Bisphosphate Nucleotidase (EC 3.1.3.7, 3.1.3.97), no gene assigned.
- ATP + Cytidine => ADP + CMP + H+ in the cytosol. ATPcytidine 5-Phosphotransferase (EC 2.7.1.213, 2.7.1.48), encoded by IAW_RS02560 or (IAW_RS09725 or WP_000537080.1 or IAW_RS08850 or IAW_RS09470 or WP_016077519.1 or WP_000106089.1).
- Cytidine + GTP => CMP + GDP + H+ in the cytosol. cytidine kinase (GTP) (EC 2.7.1.213, 2.7.1.48), encoded by IAW_RS02560 or (WP_000537080.1 or IAW_RS09725 or IAW_RS08850 or WP_000106089.1 or WP_016077519.1 or IAW_RS09470).
- ATP + CMP <=> ADP + CDP in the cytosol. Cytidylate Kinase (CMP) (EC 2.7.4.14, 2.7.4.25), encoded by IAW_RS16910 or WP_000361254.1.
- AMP + CTP <=> ADP + CDP in the cytosol. adenylate kinase (CTP), encoded by 718221.3.6264_17.peg.
- ATP + CDP <=> ADP + CTP in the cytosol. Nucleoside-Diphosphate Kinase (ATP:CDP) (EC 2.7.4.6), encoded by IAW_RS16820 or WP_000415883.1.
- CTP + Reduced thioredoxin => dCTP + H2O + Oxidized thioredoxin in the cytosol. ribonucleoside-triphosphate reductase (CTP) (EC 1.17.4.2), encoded by IAW_RS06800 or WP_000940082.1.
- AMP + dCTP <=> ADP + dCDP in the cytosol. adenylate kinase (dCTP), encoded by 718221.3.6264_17.peg.
- ATP + dCMP <=> ADP + dCDP in the cytosol. Cytidylate Kinase (dCMP) (EC 2.7.4.13, 2.7.4.14, 2.7.4.25), encoded by WP_000361254.1 or IAW_RS16910.
- ATP + dCDP <=> ADP + dCTP in the cytosol. Nucleoside-Diphosphate Kinase (ATP:dCDP) (EC 2.7.4.6), encoded by IAW_RS16820 or WP_000415883.1.
- CDP + Reduced thioredoxin => dCDP + H2O + Oxidized thioredoxin in the cytosol. Ribonucleoside-Diphosphate Reductase (CDP) (EC 1.17.4.1), encoded by IAW_RS17605 and IAW_RS17615 and IAW_RS17610.
- ATP + Deoxyuridine => ADP + dUMP + H+ in the cytosol. Deoxyuridine Kinase (ATP:Deoxyuridine) (EC 2.7.1.145, 2.7.1.21), encoded by (WP_000280851.1 or IAW_RS23495) or WP_000380490.1.
- dUMP + 5,10-Methylenetetrahydrofolate => 7,8-Dihydrofolate + dTMP in the cytosol. Thymidylate Synthase (EC 2.1.1.45), encoded by 718221.3.2814_20.peg.
- ATP + dTMP => ADP + dTDP in the cytosol. DTMP Kinase (EC 2.7.4.12, 2.7.4.13, 2.7.4.9), encoded by IAW_RS24445 or WP_000677218.1.
- AMP + dTTP <=> ADP + dTDP in the cytosol. adenylate kinase (dTTP), encoded by 718221.3.6264_17.peg.
- ATP + dTDP <=> ADP + dTTP in the cytosol. Nucleoside-Diphosphate Kinase (ATP:dTDP) (EC 2.7.4.6), encoded by IAW_RS16820 or WP_000415883.1.
- ATP + dUMP <=> ADP + dUDP in the cytosol. ATP:dUMP Phosphotransferase (EC 3.2.1.18), encoded by IAW_RS05090 or WP_001257742.1.
- AMP + dUTP <=> ADP + dUDP in the cytosol. adenylate kinase (dUTP), encoded by 718221.3.6264_17.peg.
- ATP + dUDP <=> ADP + dUTP in the cytosol. Nucleoside-Diphosphate Kinase (ATP:dUDP) (EC 2.7.4.6), encoded by IAW_RS16820 or WP_000415883.1.
- Deoxyuridine + phosphate <=> 2-Deoxy-D-ribose 1-phosphate + uracil in the cytosol. Deoxyuridine Phosphorylase (EC 2.4.2.1, 2.4.2.2, 2.4.2.3, 2.4.2.4), encoded by (IAW_RS17075 or IAW_RS21605 or IAW_RS03980) or (IAW_RS03985 or WP_016077276.1 or IAW_RS15300 or WP_001983022.1) or (WP_000110707.1 or WP_001078446.1).
- H2O + Inosine => Hypoxanthine + D-ribose in the cytosol. Inosine hydrolase (EC 3.2.2.8), encoded by (IAW_RS11315 or IAW_RS22450 or IAW_RS09420 or WP_001223689.1 or IAW_RS25200 or IAW_RS13135 or IAW_RS07075 or IAW_RS10265) or WP_001114470.1.
- H2O + Hypoxanthine + O2 => Hydrogen peroxide + Xanthine in the cytosol. Hypoxanthine:Oxygen Oxidoreductase (EC 1.17.3.2), encoded by WP_000940082.1.
- phosphate + xanthosine <=> alpha-D-Ribose 1-phosphate + Xanthine in the cytosol. Purine-Nucleoside Phosphorylase (Xanthosine) (EC 2.4.2.-, 2.4.2.1), encoded by (IAW_RS03980 or IAW_RS21605 or IAW_RS17075) or (WP_001078446.1 or WP_000110707.1).
- Adenosine + phosphate <=> Adenine + alpha-D-Ribose 1-phosphate in the cytosol. Purine-Nucleoside Phosphorylase (Adenosine) (EC 2.4.2.1), encoded by (IAW_RS03980 or IAW_RS21605 or IAW_RS17075) or (WP_001078446.1 or WP_000110707.1).
- Adenine + H2O + H+ => Hypoxanthine + Ammonium in the cytosol. adenine deaminase (EC 3.5.4.2), encoded by IAW_RS09655 or WP_000531324.1.
- ATP + GDP <=> ADP + GTP in the cytosol. Nucleoside-Diphosphate Kinase (ATP:GDP) (EC 2.7.4.6), encoded by IAW_RS16820 or WP_000415883.1.
- ATP + dIDP <=> ADP + dITP(4-) in the cytosol. Nucleoside-Diphosphate Kinase (ATP:DIDP) (EC 2.7.4.6), encoded by WP_000415883.1.
- ATP + UDP <=> ADP + UTP in the cytosol. Nucleoside-Diphosphate Kinase (ATP:UDP) (EC 2.7.4.6), encoded by 718221.3.3437_16.peg.
- ATP + Ammonium + UTP => ADP + CTP + 2 H+ + phosphate in the cytosol. CTP Synthase (NH3) (EC 6.3.4.2), encoded by IAW_RS23535 or (WP_000412339.1 or IAW_RS01385).
- Cytidine + UTP => CMP + H+ + UDP in the cytosol. UTPcytidine 5-phosphotransferase (EC 2.7.1.48), encoded by IAW_RS02560 or (WP_016077519.1 or IAW_RS09470 or WP_000106089.1 or IAW_RS09725 or WP_000537080.1 or IAW_RS08850).
- Reduced thioredoxin + UTP => dUTP + H2O + Oxidized thioredoxin in the cytosol. ribonucleoside-triphosphate reductase (UTP) (EC 1.17.4.2), encoded by IAW_RS06800 or WP_000940082.1.
- AMP + UTP <=> ADP + UDP in the cytosol. Uridine triphosphate:AMP phosphotransferase (EC 2.7.4.10), encoded by 718221.3.6264_17.peg.
- ATP + Nucleoside phosphate <=> ADP + Nucleoside diphosphate in the cytosol. ATP:nucleoside-phosphate phosphotransferase, encoded by IAW_RS05090 or WP_001257742.1.
- H2O + Nucleoside triphosphate <=> H+ + Nucleoside diphosphate + phosphate in the cytosol. NTP phosphohydrolase, encoded by WP_000815946.1.
- AMP + H2O => Adenosine + phosphate in the cytosol. 5-Nucleotidase (AMP) (EC 3.1.3.5), encoded by IAW_RS03910 or IAW_RS09030.
- Adenosine + ATP => ADP + AMP + H+ in the cytosol. Adenosine Kinase (EC 2.7.1.20, 2.7.1.74), encoded by IAW_RS01615 or WP_000219323.1.
- H2O + Guanosine 3,5-bis(diphosphate) => GDP + Diphosphate in the cytosol. guanosine-3,5-bis(diphosphate) 3-diphosphatase (EC 3.1.7.2), encoded by IAW_RS25240.
- ADP + Reduced thioredoxin => dADP + H2O + Oxidized thioredoxin in the cytosol. Ribonucleoside-Diphosphate Reductase (ADP) (EC 1.17.4.1), encoded by IAW_RS17610 and IAW_RS17615 and IAW_RS17605.
- AMP + dATP <=> ADP + dADP in the cytosol. adenylate kinase (dATP), encoded by 718221.3.6264_17.peg.
- dATP + GMP <=> dADP + GDP in the cytosol. guanylate kinase (GMPdATP) (EC 2.7.4.8), encoded by WP_001257742.1 or IAW_RS05090.
- ATP + dADP <=> ADP + dATP in the cytosol. Nucleoside-Diphosphate Kinase (ATP:dADP) (EC 2.7.4.6), encoded by IAW_RS16820 or WP_000415883.1.
- ATP + dAMP(2-) <=> ADP + dADP in the cytosol. ATP:AMP Phosphotransferase Ec:2.7.4.11, encoded by IAW_RS20895 or WP_001048995.1.
- GDP + Reduced thioredoxin => dGDP + H2O + Oxidized thioredoxin in the cytosol. Ribonucleoside-Diphosphate Reductase (GDP) (EC 1.17.4.1), encoded by IAW_RS17605 and IAW_RS17615 and IAW_RS17610.
- AMP + dGTP <=> ADP + dGDP in the cytosol. adenylate kinase (dGTP), encoded by 718221.3.6264_17.peg.
- ATP + dGMP <=> ADP + dGDP in the cytosol. Deoxyguanylate Kinase (dGMP:ATP) (EC 2.7.4.12, 2.7.4.13, 2.7.4.8), encoded by (WP_001257742.1 or IAW_RS05090) or (IAW_RS05090 or WP_001257742.1).
- ATP + dGDP <=> ADP + dGTP in the cytosol. Nucleoside-Diphosphate Kinase (ATP:dGDP) (EC 2.7.4.6), encoded by IAW_RS16820 or WP_000415883.1.
- Reduced thioredoxin + UDP => dUDP + H2O + Oxidized thioredoxin in the cytosol. Ribonucleoside-Diphosphate Reductase (UDP) (EC 1.17.4.1), encoded by IAW_RS17615 and IAW_RS17605 and IAW_RS17610.
- ATP + Reduced thioredoxin => dATP + H2O + Oxidized thioredoxin in the cytosol. ribonucleoside-triphosphate reductase (ATP) (EC 1.17.4.2), encoded by IAW_RS06800 or WP_000940082.1.
- GTP + Reduced thioredoxin => dGTP + H2O + Oxidized thioredoxin in the cytosol. ribonucleoside-triphosphate reductase (GTP) (EC 1.17.4.2), encoded by IAW_RS06800 or WP_000940082.1.
- ATP + H+ + sulfate => 5-adenylyl sulfate(2-) + Diphosphate in the cytosol. Sulfate Adenylyltransferase (EC 2.7.7.4), encoded by 718221.3.4232_11.peg or 718221.3.4234_4.peg.
- 5-adenylyl sulfate(2-) + ATP => ADP + H+ + Phosphoadenosine phosphosulfate in the cytosol. Adenylyl-Sulfate Kinase (EC 2.7.1.25), encoded by 718221.3.3528.peg.
- ATP + Thymidine => ADP + dTMP + H+ in the cytosol. Thymidine Kinase (ATP:Thymidine) (EC 2.7.1.145, 2.7.1.21), encoded by (WP_000280851.1 or IAW_RS23495) or WP_000380490.1.
- ATP + UMP <=> ADP + UDP in the cytosol. UMP Kinase (EC 2.7.4.14, 2.7.4.22, 2.7.4.4), encoded by (WP_001048995.1 or IAW_RS20895) or (IAW_RS05090 or WP_001257742.1).
- L-aspartate + GTP + IMP => N6-(1,2-Dicarboxyethyl)-AMP + GDP + 2 H+ + phosphate in the cytosol. Adenylosuccinate Synthase (EC 6.3.4.4), encoded by 718221.3.4821.peg.
- Cytidine + ITP(3-) => CMP + H+ + IDP(3-) in the cytosol. ITPcytidine 5-phosphotransferase (EC 2.7.4.14), encoded by WP_000361254.1 or IAW_RS16910.
- ATP + IDP(3-) <=> ADP + ITP(3-) in the cytosol. Nucleoside-Diphosphate Kinase (ATP:IDP) (EC 2.7.4.6), encoded by IAW_RS16820 or WP_000415883.1.
- ATP + 2-deoxyadenosine => ADP + dAMP(2-) + H+ in the cytosol. Deoxyadenosine Kinase (EC 2.7.1.145, 2.7.1.74, 2.7.1.76), encoded by (IAW_RS24370 or IAW_RS24375) and (WP_000148217.1 or IAW_RS24370 or IAW_RS24375).
- dAMP(2-) + H2O => 2-deoxyadenosine + phosphate in the cytosol. 5-Nucleotidase (dAMP) (EC 3.1.3.5, 3.1.3.89), encoded by IAW_RS09030 or IAW_RS03910.
- ATP + GMP <=> ADP + GDP in the cytosol. Guanylate Kinase (GMP:ATP) (EC 2.7.4.8), encoded by (IAW_RS05090 or WP_001257742.1) or (WP_001257742.1 or IAW_RS05090).
- GMP + 2 H+ + NADPH => IMP + NADP+ + Ammonium in the cytosol. GMP Reductase (EC 1.7.1.7), encoded by 718221.3.4808.peg.
- H2O + IMP + NAD+ => H+ + NADH + Xanthosine 5-phosphate in the cytosol. IMP Dehydrogenase (EC 1.1.1.205), encoded by 718221.3.6321_19.peg.
- ATP + L-glutamine + H2O + Xanthosine 5-phosphate => AMP + L-glutamate + GMP + 2 H+ + Diphosphate in the cytosol. GMP Synthase (EC 6.3.5.2), encoded by 718221.3.4850_17.peg.
- GMP + H2O => Guanosine + phosphate in the cytosol. 5-Nucleotidase (GMP) (EC 3.1.3.5), encoded by IAW_RS09030 or IAW_RS03910.
- Guanosine + H2O => Guanine + D-ribose in the cytosol. Guanosine ribohydrolase (EC 3.2.2.1), encoded by IAW_RS13135 or IAW_RS07075 or IAW_RS10265 or IAW_RS11315 or IAW_RS22450 or IAW_RS09420 or WP_001223689.1 or IAW_RS25200.
- Guanosine + H2O + H+ <=> Ammonium + xanthosine in the cytosol. Guanosine Aminohydrolase (EC 3.5.4.15), encoded by WP_016077938.1 or IAW_RS17325.
- H2O + xanthosine => D-ribose + Xanthine in the cytosol. Xanthosine hydrolase (EC 3.2.2.8), encoded by IAW_RS10265 or IAW_RS07075 or IAW_RS13135 or IAW_RS25200 or WP_001223689.1 or IAW_RS09420 or IAW_RS22450 or IAW_RS11315.
- H2O + Xanthosine 5-phosphate => phosphate + xanthosine in the cytosol. 5-Nucleotidase (XMP) (EC 3.1.3.5), encoded by IAW_RS03910 or IAW_RS09030.
- dGMP + H2O => Deoxyguanosine + phosphate in the cytosol. 5-Nucleotidase (dGMP) (EC 3.1.3.5, 3.1.3.89), encoded by IAW_RS09030 or IAW_RS03910.
- ATP + Deoxyguanosine => ADP + dGMP + H+ in the cytosol. ATP:Deoxyguanosine 5-Phosphotransferase (EC 2.7.1.113), encoded by ((IAW_RS24375 or IAW_RS24370 or WP_000148217.1) and (IAW_RS24375 or IAW_RS24370)) or (WP_000148217.1 or IAW_RS24370 or IAW_RS24375).